A KEGG organism pathway
Organism: Paenibacillus sp. CAA11 (Prokaryotes > Bacteria > Bacilli > Paenibacillus)
Projected from a reference pathway through KEGG orthologs, so not all of it need apply to this organism.
Only part of this genome's gene assignments is listed here.

Genes:
- DCC85_08700: flagellar basal body rod protein FlgB [K02387]
- flgC (DCC85_08705): flagellar basal-body rod protein FlgC [K02388]
- flgF (DCC85_08760): flagellar hook protein FlgE [K02390]
- flhA (DCC85_08815): flagellar biosynthesis protein FlhA [K02400]
- flhB (DCC85_08810): flagellar biosynthesis protein FlhB [K02401]
- fliF (DCC85_08715): flagellar M-ring protein FliF [K02409]
- fliJ (DCC85_08735): flagellar protein FliJ [K02413]
- DCC85_08775: flagellar motor switch protein FliM [K02416]
- fliP (DCC85_08795): flagellar biosynthesis protein FliP [K02419]
- fliQ (DCC85_08800): flagellar biosynthesis protein FliQ [K02420]
- fliS (DCC85_20070): flagellar secretion chaperone FliS [K02422]

This pathway is Flagellar assembly - Paenibacillus sp. CAA11.
KEGG pathway pacl02040
Class: Cellular Processes > Cell motility
